76857.9 (emmamglass/PATHGENN): Chloroalkane and chloroalkene degradation
Organism: Fusobacterium polymorphum
4 reactions and 3 genes.
The model file names no subsystems; reactions are grouped by the subsystem or pathway that their identifiers have in BiGG, VMH, KEGG or MetaCyc, so a group may be only a fragment of its pathway.
Gene identifiers with a prefix, such as dwd:DSCW_30950, appear to be sequence matches in KEGG and can belong to other species.

reaction | equation | compartment | EC | gene rule | PMID
rxn06926_c: Reduced Ferredoxin:Acetylene Oxidoreductase (Atp-Hydrolysing) | Ethyne + H2O + ATP + H+ + Reducedferredoxin <=> Ethylene + ADP + Phosphate + Oxidizedferredoxin | cytosol | 1.18.6.1 | dwd:DSCW_30950 | -
rxn14089_c: cis-3-Chloro-2-propene-1-ol:NAD+ oxidoreductase | cis-3-Chloro-2-propene-1-ol + NAD <=> cis-3-Chloroallyl aldehyde + NADH + H+ | cytosol | 1.1.1.1 | thl:TEH_10190 | -
rxn06890_c: rxn06890 | H2O + cis-3-Chloroallyl aldehyde => cis-3-Chloroacrylic acid + 3 H+ | cytosol | 1.2.1.3 | fhw:RN87_05310 | -
rxn03598_c: Chloroacetaldehyde:NAD+ oxidoreductase | 2-Chloroethanal + H2O + NAD <=> Chloroacetic acid + NADH + 2 H+ | cytosol | 1.2.1.-, 1.2.1.3 | fhw:RN87_05310 | -